AGORA2 Capnocytophaga sp oral taxon 338 str F0234: Terpenoid backbone biosynthesis
Organism: Capnocytophaga sp oral taxon 338 str F0234
9 reactions and 1 gene.

- Glyceraldehyde 3-phosphate + proton + Pyruvate → Carbon dioxide + 1-deoxy-D-xylulose 5-phosphate in the cytosol. 1-deoxy-D-xylulose 5-phosphate synthase (EC 4.1.3.37), encoded by HMPREF9071_RS04200.
- 1-deoxy-D-xylulose 5-phosphate + proton + Nicotinamide adenine dinucleotide phosphate - reduced → 2-C-methyl-D-erythritol 4-phosphate + Nicotinamide adenine dinucleotide phosphate in the cytosol. 1-deoxy-D-xylulose reductoisomerase (EC 1.1.1.267), no gene assigned.
- 2-C-methyl-D-erythritol 4-phosphate + CTP + proton → 4-(cytidine 5-diphospho)-2-C-methyl-D-erythritol + Diphosphate in the cytosol. 2-C-methyl-D-erythritol 4-phosphate cytidylyltransferase (EC 2.7.7.60), no gene assigned.
- 4-(cytidine 5-diphospho)-2-C-methyl-D-erythritol + ATP → 2-phospho-4-(cytidine 5-diphospho)-2-C-methyl-D-erythritol + ADP + proton in the cytosol. 4-(cytidine 5-diphospho)-2-C-methyl-D-erythritol kinase (EC 2.7.1.148), no gene assigned.
- 2-phospho-4-(cytidine 5-diphospho)-2-C-methyl-D-erythritol → 2-C-methyl-D-erythritol 2,4-cyclodiphosphate + CMP in the cytosol. 2-C-methyl-D-erythritol 2,4-cyclodiphosphate synthase (EC 4.6.1.12), no gene assigned.
- 2-C-methyl-D-erythritol 2,4-cyclodiphosphate + Nicotinamide adenine dinucleotide - reduced → 1-hydroxy-2-methyl-2-(E)-butenyl 4-diphosphate + Water + Nicotinamide adenine dinucleotide in the cytosol. 2C-methyl-D-erythritol 2,4 cyclodiphosphate dehydratase (EC 1.17.7.1), no gene assigned.
- 1-hydroxy-2-methyl-2-(E)-butenyl 4-diphosphate + proton + Nicotinamide adenine dinucleotide - reduced → Dimethylallyl diphosphate + Water + Nicotinamide adenine dinucleotide in the cytosol. 1-hydroxy-2-methyl-2-(E)-butenyl 4-diphosphate reductase (dmpp) (EC 1.17.1.2), no gene assigned.
- Farnesyl diphosphate + 4 Isopentenyl diphosphate → all-trans-Heptaprenyl diphosphate + 4 Diphosphate in the cytosol. prenyl transferase (EC 2.5.1.30), no gene assigned.
- all-trans-Heptaprenyl diphosphate + Isopentenyl diphosphate → all-trans-Octaprenyl diphosphate + Diphosphate in the cytosol. all-trans-Heptaprenyltransferase (EC 2.5.1.90), no gene assigned.